Pathway: Folate biosynthesis - Cobetia sp. 4B
KEGG pathway cobb00790
Organism: Cobetia sp. 4B (Prokaryotes > Bacteria > other Gammaproteobacteria > Cobetia)
Genes are placed on KEGG's reference pathway by orthology. The organism may not use every step.
Class: Metabolism > Metabolism of cofactors and vitamins

Tetrahydrofolate biosynthesis, GTP => THF (module M00126, complete in this genome):
Step 1: GTP => Formamidopyrimidine nucleoside triphosphate. GTP + H2O <=> Formamidopyrimidine nucleoside triphosphate (R00428, EC 3.5.4.16). Catalysed by GTP cyclohydrolase IA: folE (H2O77_03985).
Step 2: Formamidopyrimidine nucleoside triphosphate => 2,5-Diaminopyrimidine nucleoside triphosphate. Formamidopyrimidine nucleoside triphosphate + H2O <=> 2,5-Diaminopyrimidine nucleoside triphosphate + Formate (R05046, EC 3.5.4.16). Catalysed by GTP cyclohydrolase IA: folE.
Step 3: 2,5-Diaminopyrimidine nucleoside triphosphate <=> 2,5-Diamino-6-(5'-triphosphoryl-3',4'-trihydroxy-2'-oxopentyl)-amino-4-oxopyrimidine (R05048, EC 3.5.4.16). Catalysed by GTP cyclohydrolase IA: folE.
Step 4: 2,5-Diamino-6-(5'-triphosphoryl-3',4'-trihydroxy-2'-oxopentyl)-amino-4-oxopyrimidine => 7,8-Dihydroneopterin 3'-triphosphate. 7,8-Dihydroneopterin 3'-triphosphate + H2O <=> 2,5-Diamino-6-(5'-triphosphoryl-3',4'-trihydroxy-2'-oxopentyl)-amino-4-oxopyrimidine (R04639, EC 3.5.4.16). Catalysed by GTP cyclohydrolase IA: folE.
Step 5: 7,8-Dihydroneopterin 3'-triphosphate => Dihydroneopterin phosphate. Reaction R04638. No gene is listed for this step.
Step 6: Dihydroneopterin phosphate => 7,8-Dihydroneopterin. Reaction R04621. No gene is listed for this step.
  Alternative to steps 5-6: 7,8-Dihydroneopterin 3'-triphosphate => 7,8-Dihydroneopterin. 7,8-Dihydroneopterin 3'-triphosphate + 3 H2O <=> 7,8-Dihydroneopterin + 3 Orthophosphate (R04620, EC 3.1.3.1). Catalysed by alkaline phosphatase D: H2O77_02640.
Step 7: 7,8-Dihydroneopterin => 6-(Hydroxymethyl)-7,8-dihydropterin. 7,8-Dihydroneopterin <=> Glycolaldehyde + 6-(Hydroxymethyl)-7,8-dihydropterin (R03504, EC 4.1.2.25). Catalysed by 7,8-dihydroneopterin aldolase/epimerase/oxygenase: folB (H2O77_15415).
Step 8: 6-(Hydroxymethyl)-7,8-dihydropterin => 6-Hydroxymethyl-7,8-dihydropterin diphosphate. ATP + 6-(Hydroxymethyl)-7,8-dihydropterin <=> AMP + 6-Hydroxymethyl-7,8-dihydropterin diphosphate (R03503, EC 2.7.6.3). Catalysed by 2-amino-4-hydroxy-6-hydroxymethyldihydropteridine diphosphokinase: folK (H2O77_00790), folK (H2O77_15410).
Step 9: From the product of step 7: 6-(Hydroxymethyl)-7,8-dihydropterin => Dihydropteroate. 6-(Hydroxymethyl)-7,8-dihydropterin + 4-Aminobenzoate <=> Dihydropteroate + H2O (R03066, EC 2.5.1.15). Catalysed by dihydropteroate synthase: folP (H2O77_00705).
Step 10: From the product of step 8: 6-Hydroxymethyl-7,8-dihydropterin diphosphate => Dihydropteroate. 6-Hydroxymethyl-7,8-dihydropterin diphosphate + 4-Aminobenzoate <=> Diphosphate + Dihydropteroate (R03067, EC 2.5.1.15). Catalysed by dihydropteroate synthase: folP.
Step 11: Dihydropteroate => Dihydrofolate. ATP + Dihydropteroate + L-Glutamate <=> ADP + Orthophosphate + Dihydrofolate (R02237, EC 6.3.2.12, 6.3.2.17). Catalysed by dihydrofolate synthase / folylpolyglutamate synthase: H2O77_05095.
Step 12: Dihydrofolate <=> Tetrahydrofolate. Tetrahydrofolate + NAD+ <=> Dihydrofolate + NADH + H+ (R00936, EC 1.5.1.3). Catalysed by dihydrofolate reductase: H2O77_13615; dihydromonapterin reductase / dihydrofolate reductase: folM (H2O77_15875). Alternatively: Tetrahydrofolate + NADP+ <=> Dihydrofolate + NADPH + H+ (R00939, EC 1.5.1.3). Catalysed by dihydrofolate reductase: H2O77_13615; dihydromonapterin reductase / dihydrofolate reductase: folM.

Molybdenum cofactor biosynthesis, GTP => molybdenum cofactor (module M00880, complete in this genome):
Step 1: GTP => (8S)-3',8-Cyclo-7,8-dihydroguanosine 5'-triphosphate. GTP + S-Adenosyl-L-methionine + Reduced acceptor <=> (8S)-3',8-Cyclo-7,8-dihydroguanosine 5'-triphosphate + 5'-Deoxyadenosine + L-Methionine + Acceptor (R09394, EC 4.1.99.22). Catalysed by GTP 3',8-cyclase: moaA (H2O77_12195).
Step 2: (8S)-3',8-Cyclo-7,8-dihydroguanosine 5'-triphosphate => Precursor Z. (8S)-3',8-Cyclo-7,8-dihydroguanosine 5'-triphosphate + H2O <=> Precursor Z + Diphosphate (R11372, EC 4.6.1.17). Catalysed by cyclic pyranopterin monophosphate synthase: moaC (H2O77_12205).
Step 3: Precursor Z => Molybdopterin. Precursor Z + 2 Thiocarboxy-[sulfur-carrier protein] <=> Molybdopterin + 2 Sulfur-carrier protein (R09395, EC 2.8.1.12). Catalysed by molybdopterin synthase catalytic subunit: H2O77_12200.
Step 4: Molybdopterin => Adenylated molybdopterin. ATP + Molybdopterin <=> Diphosphate + Adenylated molybdopterin (R09726, EC 2.7.7.75). Catalysed by molybdopterin adenylyltransferase: moaB (H2O77_08520).
Step 5: Adenylated molybdopterin => Molybdoenzyme molybdenum cofactor. Adenylated molybdopterin + Molybdate <=> Molybdoenzyme molybdenum cofactor + AMP + H2O (R09735, EC 2.10.1.1). Catalysed by molybdopterin molybdotransferase: H2O77_08515, H2O77_12210.

PreQ1 biosynthesis, GTP => 7-Aminomethyl-7-deazaguanine (module M00988, partly present):
Step 1: GTP => Formamidopyrimidine nucleoside triphosphate. Reaction R00428 (folE), as in step 1 of module M00126.
Step 2: Formamidopyrimidine nucleoside triphosphate => 2,5-Diaminopyrimidine nucleoside triphosphate. Reaction R05046 (folE), as in step 2 of module M00126.
Step 3: 2,5-Diaminopyrimidine nucleoside triphosphate => 2,5-Diamino-6-(5'-triphosphoryl-3',4'-trihydroxy-2'-oxopentyl)-amino-4-oxopyrimidine. Reaction R05048 (folE), as in step 3 of module M00126.
Step 4: 2,5-Diamino-6-(5'-triphosphoryl-3',4'-trihydroxy-2'-oxopentyl)-amino-4-oxopyrimidine => 7,8-Dihydroneopterin 3'-triphosphate. Reaction R04639 (folE), as in step 4 of module M00126.
Step 5: 7,8-Dihydroneopterin 3'-triphosphate => 6-Carboxy-5,6,7,8-tetrahydropterin. Reaction R09959. No gene is listed for this step.
Step 6: 6-Carboxy-5,6,7,8-tetrahydropterin => 7-Carboxy-7-carbaguanine. 6-Carboxy-5,6,7,8-tetrahydropterin <=> 7-Carboxy-7-carbaguanine + Ammonia (R10002, EC 4.3.99.3). Catalysed by 7-carboxy-7-deazaguanine synthase: queE (H2O77_12640).
Step 7: 7-Carboxy-7-carbaguanine => 7-Cyano-7-carbaguanine. 2 ATP + Ammonia + 7-Carboxy-7-carbaguanine <=> 2 AMP + 2 Diphosphate + 7-Cyano-7-carbaguanine (R09978, EC 6.3.4.20). Catalysed by 7-cyano-7-deazaguanine synthase: queC (H2O77_12635).
Step 8: 7-Cyano-7-carbaguanine => 7-Aminomethyl-7-carbaguanine. 7-Aminomethyl-7-carbaguanine + 2 NADP+ <=> 7-Cyano-7-carbaguanine + 2 NADPH + 2 H+ (R07605, EC 1.7.1.13). Catalysed by 7-cyano-7-deazaguanine reductase: queF (H2O77_14255).

Further reactions:
  GTP => 2,5-Diamino-6-(5-phospho-D-ribosylamino)pyrimidin-4(3H)-one. GTP + 4 H2O <=> Formate + 2,5-Diamino-6-(5-phospho-D-ribosylamino)pyrimidin-4(3H)-one + 2 Orthophosphate (R00425, EC 3.5.4.25). Catalysed by GTP cyclohydrolase II: ribA (H2O77_00265); 3,4-dihydroxy 2-butanone 4-phosphate synthase / GTP cyclohydrolase II: H2O77_13255.
  7,8-Dihydroneopterin 3'-triphosphate <=> 7,8-Dihydromonapterin 3'-triphosphate (R11082, EC 5.1.99.7). Catalysed by D-erythro-7,8-dihydroneopterin triphosphate epimerase: folX (H2O77_03990).
  7,8-Dihydroneopterin => 7,8-Dihydroxanthopterin. 7,8-Dihydroneopterin + Oxygen <=> 7,8-Dihydroxanthopterin + Formate + Glycolaldehyde (R11037, EC 1.13.11.81). Catalysed by 7,8-dihydroneopterin aldolase/epimerase/oxygenase: folB.
  7,8-Dihydroneopterin <=> 7,8-Dihydromonapterin (R11073, EC 5.1.99.8). Catalysed by 7,8-dihydroneopterin aldolase/epimerase/oxygenase: folB.
  7,8-Dihydromonapterin => 5,6,7,8-Tetrahydromonapterin. 5,6,7,8-Tetrahydromonapterin + NADP+ <=> 7,8-Dihydromonapterin + NADPH + H+ (R11019, EC 1.5.1.50). Catalysed by dihydromonapterin reductase / dihydrofolate reductase: folM.
  Dihydrofolate <=> Folate. Dihydrofolate + NAD+ <=> Folate + NADH + H+ (R02235, EC 1.5.1.3). Catalysed by dihydrofolate reductase: H2O77_13615.
  Folate => Tetrahydrofolate. Tetrahydrofolate + 2 NAD+ <=> Folate + 2 NADH + 2 H+ (R00937, EC 1.5.1.3). Catalysed by dihydrofolate reductase: H2O77_13615.
  Tetrahydrofolate <=> THF-L-glutamate. ATP + Tetrahydrofolate + L-Glutamate <=> ADP + Orthophosphate + THF-L-glutamate (R00942, EC 6.3.2.17). Catalysed by dihydrofolate synthase / folylpolyglutamate synthase: H2O77_05095.
  Folate => Tetrahydrofolate. Tetrahydrofolate + 2 NADP+ <=> Folate + 2 NADPH + 2 H+ (R00940, EC 1.5.1.3). Catalysed by dihydrofolate reductase: H2O77_13615.
  Dihydrofolate <=> Folate. Dihydrofolate + NADP+ <=> Folate + NADPH + H+ (R02236, EC 1.5.1.3). Catalysed by dihydrofolate reductase: H2O77_13615.
  Tetrahydrobiopterin => 4a-Hydroxytetrahydrobiopterin. L-Phenylalanine + Tetrahydrobiopterin + Oxygen <=> L-Tyrosine + 4a-Hydroxytetrahydrobiopterin (R07211, EC 1.14.16.1). Catalysed by phenylalanine-4-hydroxylase: H2O77_12590.
  4a-Hydroxytetrahydrobiopterin => Dihydrobiopterin. 4a-Hydroxytetrahydrobiopterin <=> Dihydrobiopterin + H2O (R04734, EC 4.2.1.96). Catalysed by 4a-hydroxytetrahydrobiopterin dehydratase: H2O77_12595.
  7,8-Dihydrobiopterin => Tetrahydrobiopterin. Tetrahydrobiopterin + NADP+ <=> 7,8-Dihydrobiopterin + NADPH + H+ (R11765, EC 1.5.1.3). Catalysed by dihydrofolate reductase: H2O77_13615.
  Molybdoenzyme molybdenum cofactor => Guanylyl molybdenum cofactor. Molybdoenzyme molybdenum cofactor + GTP <=> Guanylyl molybdenum cofactor + Diphosphate (R11581, EC 2.7.7.77). Catalysed by molybdenum cofactor guanylyltransferase: H2O77_12220.
  Molybdoenzyme molybdenum cofactor => Cytidylyl molybdenum cofactor. Molybdoenzyme molybdenum cofactor + CTP <=> Cytidylyl molybdenum cofactor + Diphosphate (R11582, EC 2.7.7.76). Catalysed by molybdenum cofactor cytidylyltransferase: H2O77_14675.
  Chorismate => 4-Amino-4-deoxychorismate. Chorismate + L-Glutamine <=> 4-Amino-4-deoxychorismate + L-Glutamate (R01716, EC 2.6.1.85). Catalysed by para-aminobenzoate synthetase component I: pabB (H2O77_02800).
  4-Amino-4-deoxychorismate => 4-Aminobenzoate. 4-Amino-4-deoxychorismate <=> 4-Aminobenzoate + Pyruvate (R05553, EC 4.1.3.38). Catalysed by 4-amino-4-deoxychorismate lyase: pabC (H2O77_04470).
  5,6,7,8-Tetrahydromethanopterin => Tetrahydrosarcinapterin. ATP + 5,6,7,8-Tetrahydromethanopterin + L-Glutamate <=> ADP + Orthophosphate + Tetrahydrosarcinapterin (R09594, EC 6.3.2.33). Catalysed by tetrahydromethanopterin:alpha-L-glutamate ligase: H2O77_07785.
  THF-polyglutamate <=> THF-polyglutamate. ATP + THF-polyglutamate(n) + L-Glutamate <=> ADP + Orthophosphate + THF-polyglutamate(n+1) (R04241, EC 6.3.2.17). Catalysed by dihydrofolate synthase / folylpolyglutamate synthase: H2O77_05095.

Modules complete in this genome:
  Tetrahydrofolate biosynthesis, GTP => THF (M00126)
  Molybdenum cofactor biosynthesis, GTP => molybdenum cofactor (M00880)
